Pyrimidine metabolism in Pseudomonas aeruginosa UCBPP-PA14
Subsystem of Pseudomonas aeruginosa UCBPP-PA14 Glycans (ccomee/python-file), a genome-scale metabolic model of Pseudomonas aeruginosa UCBPP-PA14. It holds 17 reactions and 14 genes.

- L-Aspartate + Carbamoylphosphate → Phosphate + 2 H+ + N-Carbamoyl-L-aspartate in the cytosol. Aspartate carbamoyltransferase (EC 2.1.3.2), encoded by pyrB.
- H+ + N-Carbamoyl-L-aspartate → H2O + S-Dihydroorotate in the cytosol. Dihydroorotase (EC 3.5.2.3), encoded by pyrC.
- S-Dihydroorotate + Ubiquinone-8 → Orotate + Ubiquinol-8 in the cytosol. dihydoorotic acid dehydrogenase (quinone8) (EC 1.3.3.1, 1.3.5.2), encoded by pyrD. *PY 06/11/14 Fixed the arrow from rightarrow to leqrightarrow. Was causing problems when I was checking mass imbalances. *JAB 04/16/14 - fixed ub8 ref; ASB 03/27/14 - tentative subsystem assignment; JAB 01/28/14 - MetaCyc indicates irreversibility
- PRPP + Orotate → PPi + Orotidylic acid + H+ in the cytosol. Orotate phosphoribosyltransferase (EC 2.4.2.10), encoded by pyrE. *JAB 01/31/14 - switched reaction directionality syntax, MetaCyc indicates reversibility and needs to be reversible for v6 growth
- H+ + Orotidylic acid → CO2 + UMP in the cytosol. Orotidine-5'-phosphate decarboxylase (EC 4.1.1.23), encoded by pyrF.
- ATP + UMP → ADP + UDP in the cytosol. UMP kinase (EC 2.7.4.-, 2.7.4.14, 2.7.4.22, 2.7.4.4), encoded by pyrH.
- ATP + CMP → ADP + CDP in the cytosol. Cytidylate kinase (CMP) (EC 2.7.4.14, 2.7.4.25), encoded by cmk.
- CDP + trdrd → H2O + dCDP + trdox in the cytosol. Ribonucleoside-diphosphate reductase (CDP) (EC 1.17.4.1), encoded by nrdA and nrdB. *JAB 01/31/14 - switched reaction directionality syntax, function still matches SEED/MetaCyc
- ADP + dCDP → ATP + dCMP in the cytosol. Cytidylate kinase (dCMP) (EC 2.7.4.14, 2.7.4.25), encoded by cmk.
- NADPH + H+ + trdox → NADP + trdrd in the cytosol. Thioredoxin reductase (NADPH) (EC 1.6.4.5, 1.8.1.9), encoded by trxB1 or trxB2. *JAB 06/30/14 - correct according to KEGG
- UDP + trdrd → H2O + dUDP + trdox in the cytosol. Ribonucleoside-diphosphate reductase (UDP) (EC 1.17.4.1), encoded by nrdA and nrdB. *JAB 01/31/14 - switched reaction directionality syntax, function still matches SEED/MetaCyc
- ADP + dUDP → ATP + dUMP in the cytosol. Uridylate kinase (dUMP) (EC 2.7.4.4, 2.7.4.9), encoded by pyrH.
- 5-10-Methylenetetrahydrofolate + dUMP → dTMP + Dihydrofolate in the cytosol. Thymidylate synthase (EC 2.1.1.45), encoded by thyA. *JAB 07/16/14 - corrected subsystem assignment
- ATP + CDP → ADP + CTP in the cytosol. Nucleoside-diphosphate kinase (ATP:CDP) (EC 2.7.4.6), encoded by ndk.
- ATP + dTDP → ADP + TTP in the cytosol. Nucleoside-diphosphate kinase (ATP:dTDP) (EC 2.7.4.6), encoded by ndk.
- ATP + UDP → ADP + UTP in the cytosol. Nucleoside-diphosphate kinase (ATP:UDP) (EC 2.7.4.6), encoded by ndk.
- H2O + ATP + L-Glutamine + UTP → ADP + Phosphate + L-Glutamate + CTP + 2 H+ in the cytosol. CTP synthase (glutamine) (EC 6.3.4.2), encoded by pyrG.

Genes: trxB1, trxB2, nrdA, nrdB, thyA, pyrB, pyrF, pyrD, cmk, pyrC, pyrG, pyrH, ndk, pyrE